One subsystem of Path2Models BMID000000142757, a genome-scale metabolic model of Rickettsia prowazekii str. NMRC Madrid E: 1 reaction and 1 gene.
The model assigns no subsystems; reactions are grouped by the KEGG pathway of their KEGG reaction, so a group may be only a fragment of its pathway. Arrows are two-way because the pipeline did not curate directions.

- H2O + crotonoyl-CoA(4-) ⇌ (S)-3-hydroxybutanoyl-CoA(4-) in the intracellular. (S)-3-Hydroxybutanoyl-CoA hydro-lyase (EC 4.2.1.-, 4.2.1.116, 4.2.1.17, 4.2.1.55), encoded by H374_5070.

Subsystem: Aminobenzoate degradation